Folate Biosynthesis in Acinetobacter baylyi ADP1
Subsystem of Acinetobacter sp. ADP1 SEED model (ModelSEED/ProjectNotebooks), a genome-scale metabolic model of Acinetobacter baylyi ADP1. It holds 22 reactions and 14 genes.

1. GTP 7,8-8,9-dihydrolase (rxn00302), EC 3.5.4.16
   H2O + GTP → Formamidopyrimidine nucleoside triphosphate  (cytosol)
   Genes: peg.1664 or peg.2070

2. Formamidopyrimidine nucleoside triphosphate 7,8-8,9-dihydrolase (rxn03419), EC 3.5.4.16
   H2O + Formamidopyrimidine nucleoside triphosphate ⇌ Formate + H+ + 2,5-Diaminopyrimidine nucleoside triphosphate  (cytosol)
   Genes: peg.1664 or peg.2070

3. GTP 7,8-8,9-dihydrolase (rxn03421), EC 3.5.4.16
   2,5-Diaminopyrimidine nucleoside triphosphate ⇌ 2,5-Diamino-6-(5'-triphosphoryl-3',4'-trihydroxy-2'-oxopentyl)- amino-4-oxopyrimidine  (cytosol)
   Genes: peg.1664 or peg.2070

4. 2-Amino-4-hydroxy-6-(erythro-1,2,3-trihydroxypropyl) (rxn03174), EC 3.5.4.16
   2,5-Diamino-6-(5'-triphosphoryl-3',4'-trihydroxy-2'-oxopentyl)- amino-4-oxopyrimidine → H2O + 7,8-Dihydroneopterin 3'-triphosphate  (cytosol)
   Genes: peg.1664 or peg.2070

5. 2-Amino-4-hydroxy-6-(D-erythro-1,2,3-trihydroxypropyl)-7,8- (rxn02504), EC 4.1.2.25
   Dihydroneopterin ⇌ Glycolaldehyde + 6-hydroxymethyl dihydropterin  (cytosol)
   Genes: peg.2292

6. ATP:2-amino-4-hydroxy-6-hydroxymethyl-7,8-dihydropteridine (rxn02503), EC 2.7.6.3
   ATP + 6-hydroxymethyl dihydropterin ⇌ AMP + 2-Amino-4-hydroxy-6-hydroxymethyl-7-8-dihydropteridinediphosphate  (cytosol)
   Genes: peg.2777

7. 2-Amino-4-hydroxy-6-hydroxymethyl-7,8-dihydropteridine- (rxn02201), EC 2.5.1.15
   ABEE + 2-Amino-4-hydroxy-6-hydroxymethyl-7-8-dihydropteridinediphosphate → PPi + Dihydropteroate  (cytosol)
   Genes: peg.2597

8. 2-Amino-4-hydroxy-6-hydroxymethyl-7,8-dihydropteridine:4- (rxn02200), EC 2.5.1.15
   ABEE + 6-hydroxymethyl dihydropterin ⇌ H2O + Dihydropteroate  (cytosol)
   Genes: peg.2597

9. 7,8-dihydropteroate:L-glutamate ligase (ADP-forming) (rxn01603), EC 6.3.2.12
   ATP + L-Glutamate + Dihydropteroate → ADP + Phosphate + H+ + Dihydrofolate  (cytosol)
   Genes: peg.289

10. 5,6,7,8-Tetrahydrofolate:NADP+ oxidoreductase (rxn00686), EC 1.5.1.3
   NADP + Tetrahydrofolate ⇌ NADPH + H+ + Dihydrofolate  (cytosol)
   Genes: peg.1277

11. Dihydrofolate:NADP+ oxidoreductase (rxn01602), EC 1.5.1.3
   NADP + Dihydrofolate ⇌ NADPH + H+ + Folate  (cytosol)
   Genes: peg.1277

12. 2'-Deoxyguanosine 5'-triphosphate pyrophosphohydrolase (rxn01351), EC 3.6.1.19
   H2O + dGTP → PPi + dGMP  (cytosol)
   Genes: peg.2780

13. 5,10-Methylenetetrahydrofolate:glycine hydroxymethyltransferase (rxn00692), EC 2.1.2.1
   H2O + Glycine + 5-10-Methylenetetrahydrofolate ⇌ L-Serine + Tetrahydrofolate  (cytosol)
   Genes: peg.2156

14. Tetrahydrofolate:L-glutamate gamma-ligase (ADP-forming) (rxn00689), EC 6.3.2.17
   ATP + L-Glutamate + Tetrahydrofolate → ADP + Phosphate + H+ + THF-L-glutamate  (cytosol)
   Genes: peg.289

15. XTP pyrophosphohydrolase (rxn01962), EC 3.6.1.19
   H2O + XTP → PPi + XMP  (cytosol)
   Genes: peg.2780

16. 5,10-methylenetetrahydrofolate:NADP+ oxidoreductase (rxn00907), EC 1.5.1.5
   NADP + 5-10-Methylenetetrahydrofolate ⇌ NADPH + 5-10-Methenyltetrahydrofolate  (cytosol)
   Genes: peg.2333 or peg.2593

17. chorismate:L-glutamine aminotransferase (rxn01257), EC 2.6.1.85
   L-Glutamine + Chorismate ⇌ L-Glutamate + ADC  (cytosol)
   Genes: peg.2062 or peg.363

18. 4-amino-4-deoxychorismate pyruvate-lyase (rxn03841), EC 4.1.3.38
   ADC → Pyruvate + H+ + ABEE  (cytosol)
   Genes: peg.2367

19. 2'-Deoxyinosine-5'-triphosphate pyrophosphohydrolase (rxn02518), EC 3.6.1.19
   H2O + dITP → PPi + dIMP  (cytosol)
   Genes: peg.2780

20. Uridine triphosphate pyrophosphohydrolase (rxn00463), EC 3.6.1.8
   H2O + UTP → PPi + UMP  (cytosol)
   Genes: peg.2780

21. Guanosine 5'-triphosphate pyrophosphohydrolase (rxn00301), EC 3.6.1.8
   H2O + GTP → PPi + GMP  (cytosol)
   Genes: peg.2780

22. Inosine 5'-triphosphate pyrophosphohydrolase (rxn00514), EC 3.6.1.8
   H2O + ITP → PPi + IMP  (cytosol)
   Genes: peg.2780

Genes: peg.1664, peg.2070, peg.2597, peg.2367, peg.2292, peg.2780, peg.2156, peg.2333, peg.2593, peg.289, peg.2777, peg.2062, peg.363, peg.1277